Exchange and demand reactions in an organism or community that the file does not name
Subsystem of CL_bin_17_pep (JianfengLiu1/Biohydrogen_GEMs_iMeta), a genome-scale metabolic model of an organism or community that the file does not name. It holds 143 reactions.

Boundary reactions, extracellular space, leaves the system: 2,3-diaminopropionate; 2-Aminoethylphosphonate; 4-Aminobutanoate; 4-Aminobenzoate; L-alanine-D-glutamate-meso-2,6-diaminoheptanedioate-D-alanine; 4-aminobenzoate-glutamate; Acetaldehyde; N-Acetyl-D-glucosamine; N-Acetyl-L-glutamate; N-Acetyl-D-mannosamine; R Acetoin; Ala L asp L; Ala L glu L; D-Alanine; L-Alanine; AMP; N-Acetyl-D-glucosamine(anhydrous)N-Acetylmuramic acid; Arbutin 6-phosphate; Arbutin; L-Arginine; L-Asparagine; L-Aspartate; Benzoate; Cys Gly; Choline; CO2; Coenzyme A; L-Cysteine; Cytidine; Deoxycytidine; Dimethyl sulfide; Dimethyl sulfoxide; Deoxyribose; Flavin adenine dinucleotide oxidized; Ferrypyoverdine P putida KT2440 specific; D-Fructose; Glycerophosphoglycerol; D-Galactose; D-Galactarate; Galactitol; D-Glucosamine; D-Glucose; L-Glutamine; L-Glutamate; Gly asn L; Gly asp L; Glycine; Gly glu L; Gly-Phe; Gly pro L C7H12N2O3; Gly-Tyr; Glycine betaine; Glycerol 3-phosphate; GMP; Reduced glutathione; L-Histidine; L-Homoserine; Isocitrate; L-Isoleucine; Isobutyric acid; D-Lactate; L-Leucine; L-Lysine; L-Malate; Maltose; D-Mannose; Methanol; Met L ala L C8H16N2O3S; D-Methionine; L-Methionine; D-Mannitol; Nicotinate; NMN; O2; Octadecenoate (n-C18:1); Ornithine; Phosphoenolpyruvate; L-Phenylalanine; (R)-Pantothenate; Propanoyl phosphate; L-Proline; Proline-histidine-glutamine tripeptide; Putrescine; Pyoverdine P putida specific; D-Ribose; Riboflavin C17H20N4O6; D-Sorbitol; L-Serine; Spermidine; Succinate; D-Tagaturonate; Taurine; Thiamin; L-Threonine; Thymine; Thymidine; Trimethylamine; Alpha,alpha'-Trehalose 6-phosphate; Trehalose; L-Tryptophan; L-Tyrosine; UDP-N-acetyl-3-O-(1-carboxyvinyl)-D-glucosamine; Undecaprenyl phosphate; L-Valine; D-Xylose; D-Galacturonate; GLCN; L-Inositol; L-Arabinose; Glycerol; Coniferol; Formate; Acetate; Pyruvate; Methanamine; CELB; Oxalate; Sucrose; Xylan.
Boundary reactions, extracellular space, both ways: Calcium; Cadmium; Chloride; Co2+; Copper; Fe2+; Iron (Fe3+); H2O; H+; Hydroxylamine; Potassium; Magnesium; Manganese; Molybdate; Sodium; Ammonium; Nitrite; Phosphate; Sulfate; Thiosulfate; Zinc.
Boundary reactions, cytosol, leaves the system: 2-Octaprenyl-6-hydroxyphenol; Aminoacetaldehyde; Glycolaldehyde.